Reactions with no subsystem in Arabidopsis thaliana
Subsystem of Arabidopsis (sysbiolux/ISB705MetabolicNetworkModeling), a genome-scale metabolic model of Arabidopsis thaliana. It holds 160 reactions and 311 genes.

- H2O2 + Methanol -> H2O + Formaldehyde in the cytoplasm. methanol:hydrogen-peroxide oxidoreductase, encoded by (RCI3 or PER4 or AT1G14550 or AT1G24110 or AT1G30870 or AT1G34510 or AT1G44970 or AT1G49570 or AT1G68850 or AT1G71695 or AT2G18140 or AT2G18150 or AT2G18980 or AT2G22420 or AT2G24800 or AT2G34060 or AT2G37130 or AT2G38380 or AT2G38390 or AT2G39040 or AT2G41480 or AT2G43480 or AT3G01190 or AT3G03670 or AT3G17070 or AT3G21770 or AT3G28200 or PRXCA or PRXCB or AT3G49960 or Prx37 or AT4G08780 or AT4G11290 or AT4G16270 or AT4G17690 or PRXR1 or AT4G26010 or AT4G30170 or AT4G31760 or AT4G33420 or AT4G36430 or AT4G37520 or AT4G37530 or PRX52 or PA2 or AT5G06730 or AT5G14130 or AT5G15180 or AT5G17820 or AT5G19880 or AT5G19890 or RHS18 or AT5G24070 or AT5G40150 or PER64 or AT5G47000 or AT5G51890 or AT5G58390 or AT5G58400 or AT5G64100 or AT5G64110 or AT5G64120 or AT5G66390 or RHS19) or (CAT3 or CAT1 or CAT2).
- H+ + 2-Oxo acid <-> CO2 + Aldehyde in the cytoplasm. 2-oxo-acid carboxy-lyase (aldehyde-forming), encoded by AT4G33070.
- H2O + NAD+ + Aldehyde <-> 2 H+ + NADH + Carboxylate in the cytoplasm. Aldehyde:NAD+ oxidoreductase, encoded by ALDH2B7.
- Aldehyde + Cyanide -> Cyanohydrin in the cytoplasm. Cyanohydrin aldehyde-lyase (cyanide-forming), encoded by AT1G73050 or SCPL27.
- 2 H+ + Oxygen + Nitrile + NADPH <-> H2O + NADP+ + Cyanohydrin in the cytoplasm. nitrile,NADPH:oxygen oxidoreductase, encoded by YUC3.
- H2O + beta-D-Fructose 2,6-bisphosphate <-> Orthophosphate + D-Fructose 6-phosphate in the cytoplasm. beta-D-fructose-2,6-bisphosphate 2-phosphohydrolase, encoded by F2KP.
- D-Glucose 6-phosphate <-> D-Fructose 6-phosphate in the cytoplasm. D-glucose-6-phosphate aldose-ketose-isomerase, encoded by PGI1.
- H2O + Lactose <-> D-Glucose + D-Galactose in the cytoplasm. Lactose galactohydrolase, encoded by BGAL17.
- Isocitrate <-> Citrate in the mitochondrion. citrate hydroxymutase, encoded by ACO3 or ACO2 or ACO1.
- NAD+ + Dihydrolipoamide <-> H+ + NADH + Lipoamide in the cytoplasm. Dihydrolipoamide:NAD+ oxidoreductase, encoded by mtLPD1.
- CO2 + [Dihydrolipoyllysine-residue (2-methylpropanoyl)transferase] -> H+ + 3-Methyl-2-oxobutanoic acid + Enzyme N6-(lipoyl)lysine in the cytoplasm. 3-methyl-2-oxobutanoate:[dihydrolipoyllysine-residue, encoded by (AT1G21400 and BCDH BETA1 and DIN4 and AT5G09300) or AT5G34780.
- H+ + 4-Methyl-2-oxopentanoate + Enzyme N6-(lipoyl)lysine -> CO2 + [Dihydrolipoyllysine-residue (2-methylpropanoyl)transferase] in the cytoplasm. 4-methyl-2-oxopentanoate:[dihydrolipoyllysine-residue, encoded by (AT1G21400 and BCDH BETA1 and DIN4 and AT5G09300) or AT5G34780.
- 2 H+ + ADP + Protein tyrosine phosphate <-> ATP + Protein tyrosine in the cytoplasm. ATP:[protein]-L-tyrosine O-phosphotransferase, encoded by PPK1.
- H+ + 3-Hydroxyanthranilate <-> CO2 + 2-Aminophenol in the cytoplasm. 2-methylpropanoyl-CoA:enzyme N6-(dihydrolipoyl)lysine, encoded by AT4G09520.
- Cyanide + Ketone -> Cyanohydrin in the cytoplasm. Cyanohydrin ketone-lyase, encoded by AT1G73050 or SCPL27.
- 2'-Hydroxychalcone <-> Flavanone in the cytoplasm. Flavanone lyase (decyclizing), encoded by TT5.
- Chalcone <-> Flavanone in the cytoplasm. flavanone lyase (decyclizing), encoded by TT5.
- 12 CO2 + 12 Succinate + 13 Dihydroflavonol <-> 15 2-Oxoglutarate + 12 Oxygen + 12 Flavanone in the cytoplasm. flavanone,2-oxoglutarate:oxygen oxidoreductase (3-hydroxylating), encoded by F3H.
- 2-Oxoglutarate + L-Isoleucine -> L-Glutamate + 3-Methyl-2-oxopentanoate in the cytoplasm. R02198_c, no gene assigned.
- ATP + L-Glutamate + 10-Formyltetrahydrofolyl L-glutamate <-> Orthophosphate + ADP + 10-Formyltetrahydrofolylpolyglutamate in the cytoplasm. 10-Formyltetrahydrofolyl L-glutamate:L-glutamate gamma-ligase, encoded by GLA1.
- L-Glutamate (C00025[c]) -> L-Glutamate (C00025_biomass[c]) in the cytoplasm. Glutamate drain, no gene assigned.
- 30 ATP + 0.053 ALPHA-D-GLUCOSE + 0.21 L-Serine + 0.086 L-Threonine + 0.002 L-Methionine + 0.024 L-Cysteine + 0.1 L-Valine + 0.14 L-Leucine + 0.06 L-Isoleucine + 0.35 L-Glutamine + 0.01 L-Proline + 0.096 Sucrose + 0.001 L-Lysine + 0.08 L-Phenylalanine + 0.03 L-Tyrosine + 0.04 L-Tryptophan + 0.39 L-Asparagine + 0.04 p-Coumaryl alcohol + 0.048 Coniferol + 0.056 Sinapyl alcohol + 0.053 FRUCTOSE + 0.305 Cellulose + 0.026 Palmitate + 0.0027 dATP + 0.00166 dGTP + 0.0018 dCTP + 0.0028 TTP + 0.029 ATP + 0.0039 GTP + 0.0032 CTP + 0.0028 UTP + 0.265 Starch + 0.282 Xylose + 0.39 L-Glutamate + 0.107 L-Alanine + 0.162 L-Aspartate + 0.14 Glycine -> 30 Orthophosphate + 30 ADP + Biomass in the cytoplasm. Biomass synthesis (Leaf), no gene assigned.
- 2-Oxoglutarate + Isochorismate -> CO2 + Pyruvate + (1R,6R)-6-Hydroxy-2-succinylcyclohexa-2,4-diene-1-carboxylate in the cytoplasm. R06860_c, encoded by PHYLLO.
- Pyruvate + 2-(alpha-Hydroxyethyl)thiamine diphosphate -> Thiamin diphosphate + 2-Acetolactate in the cytoplasm. 2-Acetolactate pyruvate-lyase (carboxylating), encoded by CSR1.
- Thiamin diphosphate + (S)-2-Aceto-2-hydroxybutanoate -> 2-Oxobutanoate + 2-(alpha-Hydroxyethyl)thiamine diphosphate in the cytoplasm. (S)-2-Aceto-2-hydroxybutanoate pyruvate-lyase (carboxylating), encoded by CSR1.
- Pyruvate + 2-(alpha-Hydroxyethyl)thiamine diphosphate -> Thiamin diphosphate + (S)-2-Acetolactate in the cytoplasm. (S)-2-Acetolactate pyruvate-lyase (carboxylating), encoded by CSR1.
- 2-Oxoglutarate + Oxygen + Leucocyanidin <-> H2O + CO2 + Succinate + cis-Dihydroquercetin in the cytoplasm. leucocyanidin,2-oxoglutarate:oxygen oxidoreductase, encoded by AT4G22870.
- 14 CO2 + 14 Succinate + 15 Gibberellin A19 <-> 18 2-Oxoglutarate + 14 Oxygen + Gibberellin A44 in the cytoplasm. (gibberellin-44),2-oxoglutarate:oxygen oxidoreductase, encoded by GA20OX1.
- 84 2-Oxoglutarate + 65 Oxygen + 65 Gibberellin A4 -> 65 CO2 + 65 Succinate + 70 Gibberellin A34 in the cytoplasm. di-trans,poly-cis-Decaprenyl-diphosphate:isopentenyl-diphosphate, encoded by CPT or cPT4.
- 12 H2O + 12 CO2 + 12 Succinate + 13 Flavonol <-> 15 2-Oxoglutarate + 12 Oxygen + 12 Dihydroflavonol in the cytoplasm. dihydroflavonol,2-oxoglutarate:oxygen oxidoreductase, encoded by FLS1.
- 84 2-Oxoglutarate + 65 Oxygen + 65 Gibberellin A4 -> 65 CO2 + 65 Succinate + 70 Gibberellin A34 in the cytoplasm. 6-mercaptopurin:oxygen oxidoreductase, encoded by XDH1.
- H2O + NAD+ + 2-Propyn-1-al -> 2 H+ + NADH + Propynoate in the cytoplasm. 2-Propyn-1-al:NAD+ oxidoreductase, encoded by ALDH7B4.
- Sphinganine + FAD <-> FADH2 + Sphingosine in the cytoplasm. Sphinganine:NADP+ 3-oxidoreductase, encoded by DET2.
- dTDP-galactose <-> dTDP-glucose in the cytoplasm. dTDPglucose 4-epimerase, encoded by UGE1 or MUR4 or UGE3 or RHD1 or MEE25 or UGE2.
- dTDP-glucose -> H2O + dTDP-4-dehydro-6-deoxy-alpha-D-glucose in the cytoplasm. R02771_c, encoded by UXS5 or UXS1.
- Reduced ferredoxin + Selenite <-> H2O + Oxidized ferredoxin + Selenide in the cytoplasm. Hydrogen-sulfide:ferredoxin oxidoreductase, encoded by SIR.
- H2O + 3-beta-D-Galactosyl-sn-glycerol -> Glycerol + Galactose in the cytoplasm. Galactosylglycerol galactohydrolase, encoded by BGAL2 or AT3G54440.
- H+ + NADPH + (2S)-Flavanone <-> NADP+ + (2S)-Flavan-4-ol in the cytoplasm. (2S)-Flavan-4-ol:NADP+ 4-oxidoreductase, encoded by DFR.
- H+ + GDP + Glucomannan longer by one mannose unit <-> GDP-mannose + Glucomannan in the cytoplasm. GDPmannose:glucomannan 1,4-beta-D-mannosyltransferase, encoded by ATCSLA09.
- H+ + UDP + Flavonol 3-O-[alpha-L-rhamnosyl-(1->6)-beta-D-glucoside] <-> Flavonol 3-O-beta-D-glucoside + UDP-L-rhamnose in the cytoplasm. UDP-L-rhamnose:flavonol-3-O-D-glucoside L-rhamnosyltransferase, encoded by UGT78D1.
- H+ + UDP + Flavonol 3-O-beta-D-glucoside <-> UDP-glucose + Flavonol in the cytoplasm. UDPglucose:flavonol 3-O-D-glucosyltransferase, encoded by UGT78D2.
- H+ + UDP + Arbutin <-> UDP-glucose + p-Benzenediol in the cytoplasm. UDP-glucose:hydroquinone-O-b-D-glucosyltransferase, encoded by AT1G01390.
- H+ + UDP + desulfo-Glucosinolate <-> UDP-glucose + Thiohydroximic acid in the cytoplasm. UDP-glucose:thiohydroximate S-beta-D-glucosyltransferase, encoded by UGT74B1.
- UDP + 1-O-Feruloyl-beta-D-glucose <-> UDP-glucose + Ferulate in the cytoplasm. UDP-glucose:ferulate D-glucosyltransferase, encoded by UGT84A2.
- H2O + N-Substituted aminoacyl-tRNA <-> H+ + N-Substituted amino acid + tRNA in the cytoplasm. Aminoacyl-tRNA aminoacylhydrolase, encoded by AT1G18440 and AT5G16870.
- Peptidylproline (omega=180) <-> Peptidylproline (omega=0) in the cytoplasm. Peptidylproline cis-trans-isomerase, encoded by FKBP15-1.
- 3 H+ + NADP+ + trans-2,3-Dehydroacyl-CoA <-> NADPH + trans,trans-2,3,4,5-Tetradehydroacyl-CoA in the cytoplasm. trans-2,3-didehydroacyl-CoA:NADP+ 4-oxidoreductase, encoded by SDRB.
- 2 H+ + NADH + 3alpha,7alpha-Dihydroxy-5beta-cholestanate -> H2O + NAD+ + 3alpha,7alpha-Dihydroxy-5beta-cholestan-26-al in the cytoplasm. 3alpha,7alpha-Dihydroxy-5beta-cholestan-26-al:NAD+ oxidoreductase, encoded by ALDH7B4.
- CoA + 3alpha,7alpha-Dihydroxy-5beta-cholestanoyl-CoA -> 2 H+ + Propanoyl-CoA + Chenodeoxycholoyl-CoA in the cytoplasm. Propanoyl-CoA:acetyl-CoA C-acyltransferase, encoded by PKT4 or (PKT3 and KAT5).
- FAD + 3alpha,7alpha-Dihydroxy-5beta-cholestanoyl-CoA -> FADH2 + 3alpha,7alpha-Dihydroxy-5beta-cholest-24-enoyl-CoA in the cytoplasm. Propanoyl-CoA:acetyl-CoA C-acyltransferase, encoded by DET2.
- FAD + 3alpha,7alpha,12alpha-Trihydroxy-5beta-cholestanoyl-CoA -> FADH2 + 3alpha,7alpha,12alpha-Trihydroxy-5beta-cholest-24-enoyl-CoA in the cytoplasm. 1-(5-Phosphoribosyl)-5-amino-4-carboxyimidazole:L-aspartate ligase, encoded by DET2.
- 4alpha-Methylcholesta-8-en-3beta-ol -> Methostenol in the cytoplasm. 4alpha-Methylcholesta-8-en-3beta-ol delta7-delta8-isomerase, encoded by HYD1.
- H+ + Orthophosphate + Diphosphate + Se-Adenosylselenomethionine -> H2O + ATP + Selenomethionine in the cytoplasm. ATP:L-selenomethione S-adenosyltransferase, encoded by MAT3 or MTO3.
- NAD+ + 3alpha,7alpha,26-Trihydroxy-5beta-cholestane -> H+ + NADH + 3alpha,7alpha-Dihydroxy-5beta-cholestan-26-al in the cytoplasm. delta8,24-Cholestadien-3beta-ol delta7-delta8-isomerase, encoded by AT1G22430 or AT1G22440 or AT5G42250 or HOT5.
- H+ + Sulfite + Acetate + L-Cysteine + Thioredoxin disulfide -> O-Acetyl-L-serine + Thioredoxin + Thiosulfate in the cytoplasm. O3-Acetyl-L-serine acetate-lyase (adding hydrogen sulfide), no gene assigned.
- 2-Carboxy-2,3-dihydro-5,6-dihydroxyindole -> CO + 5,6-Dihydroxyindole in the cytoplasm. 3,4-Dihydroxyphenylethyleneglycol:NAD+ oxidoreductase, encoded by AT4G09520.
- H2O + CO + Oxygen -> CO2 + H2O2 in the cytoplasm. Carbon-monoxide:oxygen oxidoreductase, no gene assigned.
- 2 H+ + ADP + 3'-Phosphoadenylylselenate -> ATP + Adenylylselenate in the cytoplasm. ATP:adenylylsulfate 3'-phosphotransferase, encoded by APK4.
- (5-L-Glutamyl)-peptide + Se-Methylselenocysteine -> Peptide + gamma-Glutamyl-Se-methylselenocysteine in the cytoplasm. (5-L-glutamyl)-peptide:Se-Methylselenocysteine 5-glutamyltransferase, encoded by GGT1.
- H2O + Cyanoglycoside -> D-Glucose + Cyanohydrin in the cytoplasm. Cyanoglycoside glucohydrolase, encoded by BXL2 or (BGLU40 or BGLU15 or BGLU17 or BGLU44 or BGLU12 or BGLU13) or (AT3G47000 or AT3G47050).
- Oxygen + Fluorene -> H2O + Fluoren-9-ol in the cytoplasm. Benzoyl acetate: CoA ligase, encoded by (CYP78A8 or CYP86A4 or CYP77B1 or CYP71A18 or CYP71B28 or CYP71B29 or CYP78A5 or CYP71A12 or CYP90D1 or CYP71B16 or CYP71B17 or CYP71B19 or CYP71B21 or CYP71B22 or CYP71B23 or CYP71B3 or CYP71B24 or CYP71B25 or CYP71B4 or CYP71B26 or CYP71B34 or CYP71B35 or CYP71B36 or PAD3 or BR6OX2 or CYP71B38 or CYP76G1 or CYP71B5 or CYP71B30P or CYP71B31 or CYP94D2 or CYP71A19 or CYP71A20 or CYP705A2 or CYP705A3 or CYP82C4 or CYP81H1 or CYP81D5 or CYP81D4 or CYP81D3 or CYP81D2 or CYP81D8 or CYP81F3 or CYP81F4 or CYP91A2 or CYP77A9 or CYP77A4 or CPD or CYP78A7 or CYP86B1 or CYP71A15 or CYP71A14 or CYP71B11 or CYP71B12 or CYP71B13 or CYP71B14 or CYP81D1 or BR6OX1 or CYP71A16 or CYP96A4 or CYP81F2 or CYP71B10 or CYP86A1) or LYC or BT2 or DES-1-LIKE or FAH1 or ROT3 or CYP84A4 or BR6OX1 or LUT2.
- Diphosphate + all-trans-Octaprenyl diphosphate <-> Isopentenyl diphosphate + all-trans-Heptaprenyl diphosphate in the cytoplasm. Nitrile aminohydrolase, encoded by SPS2.
- Isopentenyl diphosphate + di-trans,poly-cis-Decaprenyl diphosphate <-> Diphosphate + di-trans,poly-cis-Undecaprenyl diphosphate in the cytoplasm. di-trans,poly-cis-decaprenyl-diphosphate:isopentenyl-diphosphate, encoded by CPT.
- Isopentenyl diphosphate + di-trans,poly-cis-Pentaprenyl diphosphate <-> Diphosphate + di-trans,poly-cis-Hexaprenyl diphosphate in the cytoplasm. ditrans,dicis-pentaprenyl-diphosphate:isopentenyl-diphosphate, encoded by CPT.
- Isopentenyl diphosphate + di-trans,poly-cis-Hexaprenyl diphosphate <-> Diphosphate + di-trans,poly-cis-Heptaprenyl diphosphate in the cytoplasm. ditrans,tricis-hexaprenyl-diphosphate:isopentenyl-diphosphate, encoded by CPT.
- Isopentenyl diphosphate + di-trans,poly-cis-Heptaprenyl diphosphate <-> Diphosphate + di-trans,poly-cis-Octaprenyl diphosphate in the cytoplasm. ditrans,tetracis-heptaprenyl-diphosphate:isopentenyl-diphosphate, encoded by CPT.
- Isopentenyl diphosphate + di-trans,poly-cis-Octaprenyl diphosphate <-> Diphosphate + di-trans,poly-cis-Nonaprenyl diphosphate in the cytoplasm. ditrans,pentacis-octaprenyl-diphosphate:isopentenyl-diphosphate, encoded by CPT.
- Isopentenyl diphosphate + di-trans,poly-cis-Nonaprenyl diphosphate <-> Diphosphate + di-trans,poly-cis-Decaprenyl diphosphate in the cytoplasm. ditrans,hexacis-nonaprenyl-diphosphate:isopentenyl-diphosphate, encoded by CPT.
- Isopentenyl diphosphate + trans,trans,cis-Geranylgeranyl diphosphate <-> Diphosphate + di-trans,poly-cis-Pentaprenyl diphosphate in the cytoplasm. trans,trans,cis-geranylgeranyl-diphosphate:isopentenyl-diphosphate, encoded by CPT.
- 6 H+ + NADPH + Anthocyanidin <-> NADP+ + Favan-3-ol in the cytoplasm. flavan-3-ol:NADP+ oxidoreductase, encoded by BAN.
- 11 H+ + 3 NADH + 2 Anthocyanidin <-> 3 NAD+ + 2 Favan-3-ol in the cytoplasm. flavan-3-ol:NAD+ oxidoreductase, encoded by BAN.
- H2O2 + L-Cysteine + Prenal <-> H2O + Oxygen + Prenyl-L-cysteine in the cytoplasm. S-prenyl-L-cysteine:oxygen oxidoreductase, encoded by FCLY.
- 2 Geranylgeranyl diphosphate -> 2 H+ + Phytoene in the cytoplasm. (9Z,11E,14Z)-(13S)-hydroperoxyoctadeca-9,11,14-trienoate, encoded by PSY.
- Parathion <-> Paraoxon in the cytoplasm. parathion oxidoreductase, encoded by CYP78A8.
- H2O + 4-N-(N-Acetyl-D-glucosaminyl)-protein <-> H+ + N-Acetyl-beta-D-glucosaminylamine + Peptide L-aspartate in the cytoplasm. N-linked-glycopeptide-(N-acetyl-beta-D-glucosaminyl)-L-asparagine, encoded by PNG1.
- Oxygen + 2 6-Hydroxynicotinate -> 2 CO2 + 2 2,5-Dihydroxypyridine in the cytoplasm. 6-hydroxynicotinate,hydrogen-donor:oxygen oxidoreductase, encoded by PDS3.
- AMP + UTP -> ADP + UDP in the cytoplasm. Uridine triphosphate:AMP phosphotransferase;, no gene assigned.
- Acyl-CoA + Hydrogen-acceptor <-> 2,3-Dehydroacyl-CoA + Hydrogen-donor in the cytoplasm. Acyl-CoA:acceptor 2,3-oxidoreductase, encoded by IBR3.
- Inositol 1-phosphate <-> D-Glucose 6-phosphate in the cytoplasm. R00840_c, encoded by MIPS2 or MIPS1 or MIPS3.
- H2O + Glycerone phosphate <-> Orthophosphate + Glycerone in the cytoplasm. Glycerone phosphate phosphohydrolase, encoded by PAP3.
- 5,10-Methylenetetrahydrofolate + FADH2 <-> 5-Methyltetrahydrofolate + FAD in the cytoplasm. R01222_c, encoded by MTHFR2 or MTHFR1.
- H2O + 4-Hydroxybenzoate + Hydrogen-acceptor -> Oxygen + 4-Hydroxybenzaldehyde + Hydrogen-donor in the cytoplasm. L-serine hydro-lyase (adding homocysteine; L-cystathionine-forming), encoded by PDS3.
- Orthophosphate + Lactose -> H2O + Lactose 6-phosphate in the cytoplasm. R01679_c, encoded by BGAL2 or AT3G54440.
- N-Acetyl-D-glucosamine 6-phosphate <-> N-Acetyl-D-glucosamine 1-phosphate in the cytoplasm. R02086_c, encoded by DRT101.
- UTP + N-Acetyl-D-glucosamine 1-phosphate <-> Diphosphate + UDP-N-acetyl-D-glucosamine in the cytoplasm. R00415_c, encoded by GlcNAc1pUT1.
- UDP-N-acetyl-D-glucosamine + Undecaprenyl-diphospho-N-acetylmuramoyl-L-alanyl-D-glutamyl-L-lysyl-D-alanyl-D-alanine -> UDP + Undecaprenyl-diphospho-N-acetylmuramoyl-(N-acetylglucosamine)-L-alanyl-D-glutamyl-L-lysyl-D-alanyl-D-alanine in the cytoplasm. R05027_c, encoded by AT1G73740.
- ATP + NH3 + Undecaprenyl-diphospho-N-acetylmuramoyl-(N-acetylglucosamine)-L-alanyl-D-glutamyl-L-lysyl-D-alanyl-D-alanine -> Orthophosphate + ADP + Undecaprenyl-diphospho-N-acetylmuramoyl-(N-acetylglucosamine)-L-alanyl-D-glutaminyl-L-lysyl-D-alanyl-D-alanine in the cytoplasm. R05028_c, encoded by GLN1;5 or GLN1.3 or GSR 1.
- Ubiquinol <-> 2 H+ + Ubiquinone in the cytoplasm. NADH:ubiquinone oxidoreductase, encoded by (AT1G16700 and CI51 and AT1G16700 and NDA2 and NDB3 and CI51 and EMB1467 and FRO1) or (AT1G49140 and AT2G47690 and AT3G03070 and AT3G18410 and AT3G62790 and AT5G52840 and AT1G49140 and AT2G47690 and AT3G03070 and AT3G18410 and AT3G62790 and AT5G52840) or (AT2G02050 and AT2G07751 and AT5G47890 and ndhC and (ndhB and ARTHMP026) and ndhF and (ndhD and ARTHMP051) and (ndhE and ARTHMP058) and ndhG and ndhA and ARTHMP006 and (ARTHMP007 and ARTHMP007) and (ARTHMP024 and ARTHMP024) and (ARTHMP043 and ARTHMP043) and ARTHMP051 and ARTHMP086 and AT5G47890 and ARTHMP006) or (AT2G07785 and AT2G20360) or AT2G33220 or AT3G06310 or (AT3G08610 and AT5G18800 and CIB22) or ((AT3G12260 and AT4G02580) and CIB22 and AT3G12260) or (AT4G02580 and ndhJ and ndhK and (ndhI and AT2G02050) and ndhH and AT3G06310) or EMB1467 or AT2G33220 or AT3G08610 or NDB1.
- H2O + Ubiquitin C-terminal thiolester <-> Thiol + Ubiquitin in the cytoplasm. Ubiquitin-C-terminal-thiolester hydrolase, encoded by UBP26 and UBP27 and UBP5.
- 2 Thiol + Sugar <-> H2O + 2 Thioglucoside in the cytoplasm. Thioglucoside glucohydrolase, encoded by BGLU28.
- ATP + Ubiquitin + Protein lysine <-> AMP + Diphosphate + Protein N-ubiquityllysine in the cytoplasm. Ubiquitin:protein-lysine N -ligase (AMP-forming), encoded by AT5G65740 and BIG.
- 3'-Phosphoadenylyl sulfate + 2-Aminoacrylate -> L-Cysteate + Adenosine 3',5'-bisphosphate in the cytoplasm. R02435_c, encoded by SOT12.
- NADP+ + 11beta-Hydroxysteroid <-> H+ + NADPH + 11-Oxosteroid in the cytoplasm. 11beta-Hydroxysteroid:NADP+ 11-oxidoreductase, encoded by HSD2.
- ATP + Protamine <-> ADP + O-Phosphoprotamine in the cytoplasm. ATP:protamine O-phosphotransferase, encoded by AT2G37840 and FLS2 and GCN2 and AT2G37840.
- CO2 + 4-Guanidinobutanal <-> 2-Oxoarginine in the cytoplasm. R04008_c, encoded by AT4G09520.
- NAD+ + 11beta-Hydroxyandrost-4-ene-3,17-dione -> H+ + NADH + Adrenosterone in the cytoplasm. 11beta-Hydroxyandrost-4-ene-3,17-dione:NADP+ 11-oxidoreductase, encoded by HSD2.
- beta-Zeacarotene + Hydrogen-acceptor -> gamma-Carotene + Hydrogen-donor + Hydrogen in the cytoplasm. Neurosporene, hydrogen-donor:oxygen oxidoreductase, encoded by ZDS.
- Se-Adenosylselenomethionine + Methyl group acceptor -> Se-Adenosylselenohomocysteine + Methyl-acceptor in the cytoplasm. (2S)-flavan-4-ol:NADP+ 4-oxidoreductase;, encoded by AT1G50000 or PRMT1A or DIM1A or AT3G13180 or PRMT6 or AT3G27180 or PRMT7 or PRMT11.
- H2O + Se-Adenosylselenohomocysteine -> Adenosine + Selenohomocysteine in the cytoplasm. Se-Adenosylselenohomocysteine hydrolase, encoded by SAHH2.
- ATP + NH3 + Undecaprenyl-diphospho-N-acetylmuramoyl-(N-acetylglucosamine)-L- -> Orthophosphate + ADP + Undecaprenyl-diphospho-N-acetylmuramoyl-(N-acetylglucosamine)-L-alanyl-D-glutaminyl-meso-2,6-diaminopimeloyl-D-alanyl-D-alanine in the cytoplasm. R05033_c, encoded by GLN1;5 or GLN1.3 or GSR 1.
- Phosphonoacetaldehyde + Methylcobalamin -> 2-Hydroxypropylphosphonate + Vitamin B12 in the cytoplasm. R05201_c, encoded by AT1G50000 or PRMT1A or DIM1A or AT3G13180 or PRMT6 or AT3G27180 or PRMT7 or PRMT11.
- Hydrogen-acceptor + 2,6-Dihydroxycyclohexane-1-carboxyl-CoA -> 6-Oxo-2-hydroxycyclohexane-1-carboxyl-CoA + Hydrogen-donor in the cytoplasm. Glutaryl-CoA:(acceptor) 2,3-oxidoreductase, encoded by AT1G18270 or (AT3G03330 and IBR1).
- 2-C-Methyl-D-erythritol 2,4-cyclodiphosphate + Protein dithiol -> H2O + 1-Hydroxy-2-methyl-2-butenyl 4-diphosphate + Protein disulfide in the cytoplasm. R05883_c, encoded by HDS.
- GDP-L-fucose + (GlcNAc)4(Man)3(Asn)1 <-> Glycan + (GlcNAc)4(LFuc)1(Man)3(Asn)1 in the cytoplasm. leucocyanidin,2-oxoglutarate:oxygen oxidoreductase, encoded by FUT11.
- NADP+ + n-Alkanal <-> H+ + NADPH + Alk-2-enal in the cytoplasm. n-alkanal:NADP+ 2-oxidoreductase, encoded by AT1G65560.
- L-Glutamate 5-semialdehyde <-> (S)-1-Pyrroline-5-carboxylate in the cytoplasm. Non enzymatic reaction; Arginine and proline metabolism, no gene assigned.
- Glucose <-> alpha-D-Glucose in the cytoplasm. Glucose isomeres, no gene assigned.
- alpha-D-Glucose -> ALPHA-D-GLUCOSE in the cytoplasm. Glucose drain, no gene assigned.
- Glucose <-> alpha-D-Glucose in the periplasm. Glucose isomeres, no gene assigned.
- 1.5 ADP + 1.5 Orthophosphate + FADH2 + 0.5 Oxygen -> H2O + 1.5 ATP + FAD in the mitochondrion. Oxidative phosphorilation (overall in mitochondria), no gene assigned.
- 2 Monodehydroascorbate <-> Ascorbate + Dehydroascorbate in the cytoplasm. Non enzymatic reaction; Ascorbate and alderate metabolism, no gene assigned.
- L-Serine (C00065[c]) -> L-Serine (C00065_biomass[c]) in the cytoplasm. Serine drain, no gene assigned.
- L-Threonine (C00188[c]) -> L-Threonine (C00188_biomass[c]) in the cytoplasm. Threonine drain, no gene assigned.
- L-Methionine (C00073[c]) -> L-Methionine (C00073_biomass[c]) in the cytoplasm. Mehionine drain, no gene assigned.
- L-Cysteine (C00097[c]) -> L-Cysteine (C00097_biomass[c]) in the cytoplasm. Cysteine drain, no gene assigned.
- L-Valine (C00183[c]) -> L-Valine (C00183_biomass[c]) in the cytoplasm. Valine drain, no gene assigned.
- L-Leucine (C00123[c]) -> L-Leucine (C00123_biomass[c]) in the cytoplasm. Leucine drain, no gene assigned.
- L-Isoleucine (C00407[c]) -> L-Isoleucine (C00407_biomass[c]) in the cytoplasm. Isoleucine drain, no gene assigned.
- L-Glutamine (C00064[c]) -> L-Glutamine (C00064_biomass[c]) in the cytoplasm. Glutamine drain, no gene assigned.
- L-Arginine (C00062[c]) -> L-Arginine (C00062_biomass[c]) in the cytoplasm. Arginine drain, no gene assigned.
- L-Proline (C00148[c]) -> L-Proline (C00148_biomass[c]) in the cytoplasm. Proline drain, no gene assigned.
- Sucrose (C00089[c]) -> Sucrose (C00089_biomass[c]) in the cytoplasm. Sucrose drain, no gene assigned.
- L-Lysine (C00047[c]) -> L-Lysine (C00047_biomass[c]) in the cytoplasm. Lysine drain, no gene assigned.
- L-Histidine (C00135[c]) -> L-Histidine (C00135_biomass[c]) in the cytoplasm. Histidine drain, no gene assigned.
- L-Phenylalanine (C00079[c]) -> L-Phenylalanine (C00079_biomass[c]) in the cytoplasm. Phenylalanine drain, no gene assigned.
- L-Tyrosine (C00082[c]) -> L-Tyrosine (C00082_biomass[c]) in the cytoplasm. Tyrosine drain, no gene assigned.
- L-Tryptophan (C00078[c]) -> L-Tryptophan (C00078_biomass[c]) in the cytoplasm. Tryptophan drain, no gene assigned.
- L-Asparagine (C00152[c]) -> L-Asparagine (C00152_biomass[c]) in the cytoplasm. Asparagine drain, no gene assigned.
- 4-Coumaryl alcohol -> p-Coumaryl alcohol in the cytoplasm. 4-Coumaryl alcohol drain, no gene assigned.
- Coniferyl alcohol -> Coniferol in the cytoplasm. Coniferyl alcohol drain, no gene assigned.
- Sinapyl alcohol (C02325[c]) -> Sinapyl alcohol (C02325_biomass[c]) in the cytoplasm. Sinapyl alcohol drain, no gene assigned.
- beta-D-Fructose -> FRUCTOSE in the cytoplasm. Fructose drain, no gene assigned.
- Cellulose (C00760[c]) -> Cellulose (C00760_biomass[c]) in the cytoplasm. Cellulose drain, no gene assigned.
- Hexadecanoic acid -> Palmitate in the cytoplasm. FA biomass drain, no gene assigned.
- dATP -> Diphosphate + dATP in the cytoplasm. dATP drain, no gene assigned.
- dGTP -> Diphosphate + dGTP in the cytoplasm. dGTP drain, no gene assigned.
- dCTP -> Diphosphate + dCTP in the cytoplasm. dCTP drain, no gene assigned.
- dTTP -> Diphosphate + TTP in the cytoplasm. dTTP drain, no gene assigned.
- ATP -> Diphosphate + ATP in the cytoplasm. ATP drain, no gene assigned.
- GTP -> Diphosphate + GTP in the cytoplasm. GTP drain, no gene assigned.
- CTP -> Diphosphate + CTP in the cytoplasm. CTP drain, no gene assigned.
- UTP -> Diphosphate + UTP in the cytoplasm. UTP drain, no gene assigned.
- D-Xylose -> Xylose in the cytoplasm. Xylose drain (Hemicellulose), no gene assigned.
- L-Alanine (C00041[c]) -> L-Alanine (C00041_biomass[c]) in the cytoplasm. Alanine drain, no gene assigned.
- L-Aspartate (C00049[c]) -> L-Aspartate (C00049_biomass[c]) in the cytoplasm. Aspartate drain, no gene assigned.
- Glycine (C00037[c]) -> Glycine (C00037_biomass[c]) in the cytoplasm. Glycine drain, no gene assigned.
- H+ + 3 Orthophosphate + 3 ADP + 2 NADP+ + 9 hvi -> H2O + 3 ATP + Oxygen + 2 NADPH + 9 hvo in the cytoplasm. Light_rxn_1, no gene assigned.
- 4-Hydroxybutanoic acid -> Vinylacetyl-CoA in the cytoplasm. L-asparagine hydro-lyase (3-cyanoalanine-forming), no gene assigned.
- Cysteine -> DL-Serine in the cytoplasm. Carbon-monoxide:oxygen oxidoreductase, no gene assigned.
- DL-Serine -> Pyruvate + NH3 in the cytoplasm. serine ammonia-lyase (pyruvate-forming), encoded by NP_192901.
- Pelargonidin 3-O-glucoside -> Pelargonidin 3-O-(6-caffeoyl-beta-D-glucoside) 5-O-beta-D-glucoside in the cytoplasm. (R)-Pantoate:NADP+ 2-oxidoreductase, no gene assigned.
- alpha-Carotene -> delta-Carotene in the cytoplasm. alpha-Carotene_production, no gene assigned.
- delta-Carotene -> Lycopene in the cytoplasm. delta-Carotene_production, no gene assigned.
- Lycopene -> Neurosporene in the cytoplasm. Lycopene_production, no gene assigned.
- ATP + HCO3- + Holo-[carboxylase] <-> 2 H+ + Orthophosphate + ADP + Carboxybiotin-carboxyl-carrier protein in the cytoplasm. biotin-carboxyl-carrier-protein:carbon-dioxide ligase (ADP-forming), encoded by ACC1.
- Acetyl-CoA + Carboxybiotin-carboxyl-carrier protein <-> Malonyl-CoA + Holo-[carboxylase] in the cytoplasm. Acetyl-CoA:carbon-dioxide ligase (ADP-forming), encoded by ACC1.
- S-Adenosyl-L-homocysteine + [Ribulose-1,5-bisphosphate-carboxylase]-N6-methyl-L-lysine <-> S-Adenosyl-L-methionine + [Ribulose-1,5-bisphosphate-carboxylase]-lysine in the cytoplasm. S-Adenosyl-L-methionine:[3-phospho-D-glycerate-carboxy-lyase, encoded by LSMT-L.
- S-Adenosyl-L-methionine + Peptide 2-[3-carboxy-3-(dimethylammonio)propyl]-L-histidine <-> S-Adenosyl-L-homocysteine + Peptide diphthine in the cytoplasm. S-Adenosyl-L-methionine:2-(3-carboxy-3-aminopropyl)-L-histidine, encoded by AT4G31790.
- Oxidized ferredoxin + 5 NADH <-> 5 H+ + Reduced ferredoxin + 5 NAD+ in the periplasm. Ferredoxin:NAD oxidoreductase, no gene assigned.
- 5 H+ + 3 Reduced ferredoxin + 5 NADP+ <-> 3 Oxidized ferredoxin + 5 NADPH in the periplasm. Ferredoxin:NADP+ oxidoreductase, encoded by FNR2 or RFNR2 or RFNR1 or AT4G32360 or FNR1.